One subsystem of KB1 (AGStecher/OMM12-Resource), a genome-scale metabolic model of Enterococcus faecalis: 3 reactions and 1 gene.

1. UDPglucose 4-epimerase, EC 5.1.3.2
   UDP-glucose <=> UDP-galactose  (cytosol)
   Genes: QQR11139_1

2. UDP-N-acetyl-D-glucosamine 4-epimerase, EC 5.1.3.2
   UDP-N-acetylglucosamine <=> UDP-N-acetyl-D-galactosamine  (cytosol)
   Genes: QQR11139_1

3. dTDPglucose 4-epimerase, EC 5.1.3.2
   dTDPglucose <=> dTDP-galactose  (cytosol)
   Genes: QQR11139_1

Subsystem: UDP-alpha-D-galactose biosynthesis